A KEGG organism pathway
Organism: Burkholderia ambifaria MC40-6 (Prokaryotes > Bacteria > Betaproteobacteria > Burkholderia)
Genes are placed on KEGG's reference pathway by orthology. The organism may not use every step.

Reactions
  Phosphoenolpyruvate <=> 3-Phosphonopyruvate (R00661, EC 5.4.2.9). Catalysed by phosphoenolpyruvate phosphomutase: BamMC406_4016.
  3-Phosphonopyruvate => Phosphonoacetaldehyde. 3-Phosphonopyruvate <=> Phosphonoacetaldehyde + CO2 (R04053, EC 4.1.1.82). Catalysed by phosphonopyruvate decarboxylase: BamMC406_4015.
  Phosphonoacetaldehyde => Phosphonoacetate. Phosphonoacetaldehyde + NAD+ + H2O <=> Phosphonoacetate + NADH + H+ (R04251, EC 1.2.1.-). Catalysed by phosphonoacetaldehyde dehydrogenase: BamMC406_3076, BamMC406_5184.
  Phosphonoacetate => Acetate. Phosphonoacetate + H2O <=> Acetate + Orthophosphate (R00318, EC 3.11.1.2). Catalysed by phosphonoacetate hydrolase: BamMC406_3077, BamMC406_5185.
  2-Aminoethylphosphonate => Phosphonoacetaldehyde. 2-Aminoethylphosphonate + Pyruvate <=> Phosphonoacetaldehyde + L-Alanine (R04152, EC 2.6.1.37). Catalysed by 2-aminoethylphosphonate-pyruvate transaminase: BamMC406_5190, BamMC406_4014.

The pathway described above: Phosphonate and phosphinate metabolism - Burkholderia ambifaria MC40-6
KEGG pathway bac00440
Class: Metabolism > Metabolism of other amino acids
